One subsystem of KBase model GCF_000024605.1, a genome-scale metabolic model of Ammonifex degensii KC4: 3 reactions and 7 genes.
The model file names no subsystems; reactions are grouped by the subsystem or pathway that their identifiers have in BiGG, VMH, KEGG or MetaCyc, so a group may be only a fragment of its pathway.

reaction | equation | compartment | EC | gene rule | PMID
D-erythrose 4-phosphate:NAD+ oxidoreductase | H2O + NAD + D-Erythrose4-phosphate => NADH + 2 H+ + 4-Phosphoerythronate | cytosol | 1.2.1.72 | ADEG_RS08640 and ADEG_RS08160 and ADEG_RS09375 | -
O-Phospho-4-hydroxy-L-threonine phospho-lyase (adding water) | H2O + 4-(Phosphonooxy)-threonine => Phosphate + 4-Hydroxy-L-threonine | cytosol | 4.2.3.1 | ADEG_RS00515 and ADEG_RS02880 | -
Pyridoxal 5-phosphate synthase | L-Glutamine + Glyceraldehyde3-phosphate + D-Ribulose5-phosphate => 3 H2O + Phosphate + Pyridoxal phosphate + L-Glutamate + H+ | cytosol | - | ADEG_RS00040 or ADEG_RS00035 | -

Subsystem: Vitamin B6 metabolism